One subsystem of Path2Models BMID000000141404, a genome-scale metabolic model of Helicobacter pylori (strain B8): 7 reactions and 6 genes.
The model assigns no subsystems; reactions are grouped by the KEGG pathway of their KEGG reaction, so a group may be only a fragment of its pathway. Arrows are two-way because the pipeline did not curate directions.

reaction | equation | compartment | EC | gene rule | PMID
Acetyl-CoA:acetyl-CoA C-acetyltransferase | CoA + acetoacetyl-CoA(4-) <=> 2 acetyl-CoA(4-) | intracellular | 2.3.1.16, 2.3.1.9 | HPB8_890 | -
R02670 | 2 H(+) + 2 hydrogen peroxide + 2 superoxide + Cinnavalininate <=> 2 3-hydroxyanthranilate + 4 dioxygen | intracellular | 1.11.1.21, 1.11.1.6 | HPB8_1087 or HPB8_1096 | -
L-tryptophan:oxygen 2-oxidoreductase (decarboxylating) | dioxygen + L-tryptophan zwitterion <=> CO(2) + H2O + indole-3-acetamide | intracellular | 1.13.12.3 | - | -
Indole-3-acetamide amidohydrolase | H2O + indole-3-acetamide <=> NH4(+) + indole-3-acetate | intracellular | 3.5.1.4 | HPB8_1268 or MetaCyc_GJAE_1290_MONOMER | -
Indole-3-acetamide hydro-lyase | indole-3-acetamide <=> indole-3-acetonitrile + H2O | intracellular | 4.2.1.84 | - | -
R04293 | H2O + quinolinate(2-) <=> cis,cis-2-amino-3-(3-oxoprop-1-enyl)but-2-enedioate | intracellular | - | - | -
indole-3-ethanol:NADP+ oxidoreductase | H(+) + indole-3-acetaldehyde + NADPH <=> tryptophol + NADP(+) | intracellular | 1.1.1.-, 1.1.1.191, 1.1.1.2 | MetaCyc_GJAE_407_MONOMER | -

Genes: HPB8_890, HPB8_1087, HPB8_1096, HPB8_1268, MetaCyc_GJAE_1290_MONOMER, MetaCyc_GJAE_407_MONOMER

Subsystem: Tryptophan metabolism